Pathway: Biosynthesis of amino acids - Sinocyclocheilus anshuiensis
KEGG pathway sanh01230
Organism: Sinocyclocheilus anshuiensis (Eukaryotes > Animals > Fishes > Cypriniformes)
Projected from a reference pathway through KEGG orthologs, so not all of it need apply to this organism.
Class: Pathway map

Glycolysis, core module involving three-carbon compounds (module M00002, complete in this genome)
1) Glycerone phosphate <=> D-Glyceraldehyde 3-phosphate. D-Glyceraldehyde 3-phosphate <=> Glycerone phosphate (R01015, EC 5.3.1.1). Catalysed by triosephosphate isomerase (TIM): tpi1a (107665177), 107666351, 107672981, 107700200.
2) D-Glyceraldehyde 3-phosphate <=> 3-Phospho-D-glyceroyl phosphate. D-Glyceraldehyde 3-phosphate + Orthophosphate + NAD+ <=> 3-Phospho-D-glyceroyl phosphate + NADH + H+ (R01061, EC 1.2.1.12). Catalysed by glyceraldehyde 3-phosphate dehydrogenase (phosphorylating): gapdh (107685520), 107699932.
3) 3-Phospho-D-glyceroyl phosphate <=> 3-Phospho-D-glycerate. ATP + 3-Phospho-D-glycerate <=> ADP + 3-Phospho-D-glyceroyl phosphate (R01512, EC 2.7.2.3). Catalysed by phosphoglycerate kinase: 107675189, 107697352.
4) 3-Phospho-D-glycerate <=> 2-Phospho-D-glycerate. 2-Phospho-D-glycerate <=> 3-Phospho-D-glycerate (R01518, EC 5.4.2.11). Catalysed by 2,3-bisphosphoglycerate-dependent phosphoglycerate mutase: 107668811, 107673951, 107700776, pgam1b (107700858), 107703473, 107703810.
5) 2-Phospho-D-glycerate <=> Phosphoenolpyruvate. 2-Phospho-D-glycerate <=> Phosphoenolpyruvate + H2O (R00658, EC 4.2.1.11). Catalysed by enolase 1/2/3: 107660750, 107665170, eno2 (107666341), 107673591, 107683268, 107687463, eno3 (107694617), eno1a (107703060); enolase 4: eno4 (107663305).
6) Phosphoenolpyruvate => Pyruvate. ATP + Pyruvate <=> ADP + Phosphoenolpyruvate (R00200, EC 2.7.1.40). Catalysed by pyruvate kinase: 107661438, 107665073, 107668482, pklr (107679567), 107696282, 107698187.

Urea cycle (module M00029, complete in this genome)
1) Ammonia => Carbamoyl phosphate. 2 ATP + Ammonia + CO2 + H2O <=> 2 ADP + Orthophosphate + Carbamoyl phosphate (R00149, EC 6.3.4.16). Catalysed by carbamoyl-phosphate synthase (ammonia): 107660611.
2) Carbamoyl phosphate + L-Ornithine => L-Citrulline. Carbamoyl phosphate + L-Ornithine <=> Orthophosphate + L-Citrulline (R01398, EC 2.1.3.3). Catalysed by ornithine carbamoyltransferase: otc (107663890).
3) L-Citrulline + L-Aspartate => N-(L-Arginino)succinate. ATP + L-Citrulline + L-Aspartate <=> AMP + Diphosphate + N-(L-Arginino)succinate (R01954, EC 6.3.4.5). Catalysed by argininosuccinate synthase: ass1 (107687233), 107689608.
4) N-(L-Arginino)succinate => L-Arginine + Fumarate. N-(L-Arginino)succinate <=> Fumarate + L-Arginine (R01086, EC 4.3.2.1). Catalysed by argininosuccinate lyase: asl (107667439), 107673800.
5) L-Arginine => L-Ornithine + Urea. L-Arginine + H2O <=> L-Ornithine + Urea (R00551, EC 3.5.3.1). Catalysed by arginase: 107654916, arg2 (107675544), 107675670, arg1 (107684785).

Pentose phosphate pathway, non-oxidative phase, fructose-6P => ribose-5P (module M00007, complete in this genome)
1) D-Fructose 6-phosphate + D-Glyceraldehyde 3-phosphate <=> D-Erythrose 4-phosphate + D-Xylulose 5-phosphate (R01067, EC 2.2.1.1). Catalysed by transketolase: 107671986, tkta (107694867), 107696380, 107699589.
2) D-Erythrose 4-phosphate + D-Fructose 6-phosphate <=> Sedoheptulose 7-phosphate + D-Glyceraldehyde 3-phosphate. Sedoheptulose 7-phosphate + D-Glyceraldehyde 3-phosphate <=> D-Erythrose 4-phosphate + D-Fructose 6-phosphate (R08575, EC 2.2.1.2). Catalysed by transaldolase: taldo1 (107681361), 107681435.
3) Sedoheptulose 7-phosphate + D-Glyceraldehyde 3-phosphate <=> D-Ribose 5-phosphate + D-Xylulose 5-phosphate (R01641, EC 2.2.1.1). Catalysed by transketolase: 107671986, tkta, 107696380, 107699589.
4) D-Xylulose 5-phosphate <=> D-Ribulose 5-phosphate. D-Ribulose 5-phosphate <=> D-Xylulose 5-phosphate (R01529, EC 5.1.3.1). Catalysed by ribulose-phosphate 3-epimerase: rpe (107670698), 107695573.
5) D-Ribulose 5-phosphate <=> D-Ribose 5-phosphate. D-Ribose 5-phosphate <=> D-Ribulose 5-phosphate (R01056, EC 5.3.1.6). Catalysed by ribose 5-phosphate isomerase A: rpia (107671341), 107695020.

Citrate cycle, first carbon oxidation, oxaloacetate => 2-oxoglutarate (module M00010, complete in this genome)
1) Oxaloacetate + Acetyl-CoA => Citrate. Citrate + CoA <=> Acetyl-CoA + H2O + Oxaloacetate (R00351, EC 2.3.3.1). Catalysed by citrate synthase: 107671863, cs (107697968).
2) Citrate => Isocitrate. Citrate <=> cis-Aconitate + H2O (R01325, EC 4.2.1.3). Catalysed by aconitate hydratase: 107663183, 107675411, 107691833, aco2 (107692062). Then: Isocitrate <=> cis-Aconitate + H2O (R01900, EC 4.2.1.3). Catalysed by aconitate hydratase: 107663183, 107675411, 107691833, aco2. Alternatively: Citrate <=> Isocitrate (R01324, EC 4.2.1.3). Catalysed by aconitate hydratase: 107663183, 107675411, 107691833, aco2.
3) Isocitrate => 2-Oxoglutarate. Isocitrate + NADP+ <=> Oxalosuccinate + NADPH + H+ (R01899, EC 1.1.1.42). Catalysed by isocitrate dehydrogenase: 107663883, 107690390, idh2 (107691122), 107698523. Then: Oxalosuccinate <=> 2-Oxoglutarate + CO2 (R00268, EC 1.1.1.42). Catalysed by isocitrate dehydrogenase: 107663883, 107690390, idh2, 107698523. Alternatively: Isocitrate + NADP+ <=> 2-Oxoglutarate + CO2 + NADPH + H+ (R00267, EC 1.1.1.42). Catalysed by isocitrate dehydrogenase: 107663883, 107690390, idh2, 107698523. Alternatively: Isocitrate + NAD+ <=> 2-Oxoglutarate + CO2 + NADH + H+ (R00709, EC 1.1.1.41). Catalysed by isocitrate dehydrogenase (NAD+): 107659502, idh3b (107661324), 107671940, idh3g (107673097), 107687466, 107692319, 107698363.

Serine biosynthesis, glycerate-3P => serine (module M00020, complete in this genome)
1) 3-Phospho-D-glycerate <=> 3-Phosphonooxypyruvate. 3-Phospho-D-glycerate + NAD+ <=> 3-Phosphonooxypyruvate + NADH + H+ (R01513, EC 1.1.1.95). Catalysed by D-3-phosphoglycerate dehydrogenase / 2-oxoglutarate reductase: phgdh (107656529), 107688964.
2) 3-Phosphonooxypyruvate <=> O-Phospho-L-serine. O-Phospho-L-serine + 2-Oxoglutarate <=> 3-Phosphonooxypyruvate + L-Glutamate (R04173, EC 2.6.1.52). Catalysed by phosphoserine aminotransferase: psat1 (107702920).
3) O-Phospho-L-serine => L-Serine. O-Phospho-L-serine + H2O <=> L-Serine + Orthophosphate (R00582, EC 3.1.3.3). Catalysed by phosphoserine phosphatase: psph (107701294).

Proline biosynthesis, glutamate => proline (module M00015, complete in this genome)
1) L-Glutamate => L-Glutamyl 5-phosphate. ATP + L-Glutamate <=> ADP + L-Glutamyl 5-phosphate (R00239, EC 2.7.2.11). Catalysed by delta-1-pyrroline-5-carboxylate synthetase: 107684039, 107702454.
2) L-Glutamyl 5-phosphate => L-Glutamate 5-semialdehyde. L-Glutamate 5-semialdehyde + Orthophosphate + NADP+ <=> L-Glutamyl 5-phosphate + NADPH + H+ (R03313, EC 1.2.1.41). Catalysed by delta-1-pyrroline-5-carboxylate synthetase: 107684039, 107702454.
3) L-Glutamate 5-semialdehyde => (S)-1-Pyrroline-5-carboxylate. L-Glutamate 5-semialdehyde <=> (S)-1-Pyrroline-5-carboxylate + H2O (R03314). Non-enzymatic.
4) (S)-1-Pyrroline-5-carboxylate => L-Proline. L-Proline + NADP+ <=> (S)-1-Pyrroline-5-carboxylate + NADPH + H+ (R01251, EC 1.5.1.2). Catalysed by pyrroline-5-carboxylate reductase: 107657373, 107671247, pycr3 (107672945), 107675279.

Cysteine biosynthesis, homocysteine + serine => cysteine (module M00338, complete in this genome)
1) L-Serine + L-Homocysteine => L-Cystathionine. L-Serine + L-Homocysteine <=> L-Cystathionine + H2O (R01290, EC 4.2.1.22). Catalysed by cystathionine beta-synthase: 107654262, 107661289, 107667662, 107702723.
2) L-Cystathionine => L-Cysteine. L-Cystathionine + H2O <=> L-Cysteine + Ammonia + 2-Oxobutanoate (R01001, EC 4.4.1.1). Catalysed by cystathionine gamma-lyase: 107673554, 107673555, 107685307.

Further reactions
- 3-Methyl-2-oxobutanoic acid <=> L-Valine. L-Valine + 2-Oxoglutarate <=> 3-Methyl-2-oxobutanoic acid + L-Glutamate (R01214, EC 2.6.1.42). Catalysed by branched-chain amino acid aminotransferase: 107659834, bcat1 (107664876), 107680854, 107687634.
- (S)-3-Methyl-2-oxopentanoic acid <=> L-Isoleucine. L-Isoleucine + 2-Oxoglutarate <=> (S)-3-Methyl-2-oxopentanoic acid + L-Glutamate (R02199, EC 2.6.1.42). Catalysed by branched-chain amino acid aminotransferase: 107659834, bcat1, 107680854, 107687634.
- L-Homocysteine => L-Methionine. 5-Methyltetrahydrofolate + L-Homocysteine <=> Tetrahydrofolate + L-Methionine (R00946, EC 2.1.1.13). Catalysed by 5-methyltetrahydrofolate--homocysteine methyltransferase: mtr (107674399).
- L-Glutamate => N-Acetyl-L-glutamate. Acetyl-CoA + L-Glutamate <=> CoA + N-Acetyl-L-glutamate (R00259, EC 2.3.1.1). Catalysed by N-acetylglutamate synthase: nags (107662425).
- L-Threonine => 2-Oxobutanoate. L-Threonine <=> 2-Oxobutanoate + Ammonia (R00996, EC 4.3.1.19). Catalysed by threonine dehydratase: 107653187; L-serine/L-threonine ammonia-lyase: 107679995, 107693090.
- L-Methionine => S-Adenosyl-L-methionine. Orthophosphate + Diphosphate + S-Adenosyl-L-methionine <=> ATP + L-Methionine + H2O (R00177, EC 2.5.1.6). Catalysed by S-adenosylmethionine synthetase: mat2al (107653488), 107662054, 107667431, 107673835, mat1a (107678534), 107686452, 107688110, 107690184, 107702964.
- N-Acetylornithine => L-Ornithine. N-Acetylornithine + H2O <=> Acetate + L-Ornithine (R00669, EC 3.5.1.14). Catalysed by aminoacylase: 107655273, 107698043.
- D-Fructose 6-phosphate <=> D-Fructose 1,6-bisphosphate. ATP + D-Fructose 6-phosphate <=> ADP + D-Fructose 1,6-bisphosphate (R00756, EC 2.7.1.11). Catalysed by 6-phosphofructokinase 1: 107667407, pfkmb (107673583), pfkla (107675136), pfkpb (107679396), 107681974, 107683490, pfkpa (107687511), pfkma (107695813), 107698463, pfklb (107702018).
- D-Fructose 1,6-bisphosphate <=> D-Glyceraldehyde 3-phosphate. D-Fructose 1,6-bisphosphate <=> Glycerone phosphate + D-Glyceraldehyde 3-phosphate (R01068, EC 4.1.2.13). Catalysed by fructose-bisphosphate aldolase, class I: 107654538, 107660454, 107660459, 107661107, aldocb (107661747), 107661943, 107665267, aldoca (107672419), 107674678, 107689930, 107704813.
- Phenylpyruvate => L-Phenylalanine. L-Phenylalanine + 2-Oxoglutarate <=> Phenylpyruvate + L-Glutamate (R00694, EC 2.6.1.1). Catalysed by aspartate aminotransferase, cytoplasmic: 107665595, 107702745, 107702805; aspartate aminotransferase, mitochondrial: 107672286, got2a (107694944), got2b (107695336), 107702190.
- 3-(4-Hydroxyphenyl)pyruvate => L-Tyrosine. L-Tyrosine + 2-Oxoglutarate <=> 3-(4-Hydroxyphenyl)pyruvate + L-Glutamate (R00734, EC 2.6.1.1). Catalysed by aspartate aminotransferase, cytoplasmic: 107665595, 107702745, 107702805; aspartate aminotransferase, mitochondrial: 107672286, got2a, got2b, 107702190.
- D-Ribose 5-phosphate => 5-Phospho-alpha-D-ribose 1-diphosphate. ATP + D-Ribose 5-phosphate <=> AMP + 5-Phospho-alpha-D-ribose 1-diphosphate (R01049, EC 2.7.6.1). Catalysed by ribose-phosphate pyrophosphokinase: 107672505, 107674876, 107680398, 107684920.
- Pyruvate => Oxaloacetate. ATP + Pyruvate + HCO3- <=> ADP + Orthophosphate + Oxaloacetate (R00344, EC 6.4.1.1). Catalysed by pyruvate carboxylase: 107661088, 107661964, pcxa (107669309), 107699965.
- L-Aspartate <=> Oxaloacetate. L-Aspartate + 2-Oxoglutarate <=> Oxaloacetate + L-Glutamate (R00355, EC 2.6.1.1). Catalysed by aspartate aminotransferase, cytoplasmic: 107665595, 107702745, 107702805; aspartate aminotransferase, mitochondrial: 107672286, got2a, got2b, 107702190.
- L-Aspartate => L-Asparagine. ATP + L-Aspartate + L-Glutamine + H2O <=> AMP + Diphosphate + L-Asparagine + L-Glutamate (R00578, EC 6.3.5.4). Catalysed by asparagine synthase (glutamine-hydrolysing): asns (107672863), 107702657.
- L-Glutamate => L-Glutamine. ATP + L-Glutamate + Ammonia <=> ADP + Orthophosphate + L-Glutamine (R00253, EC 6.3.1.2). Catalysed by glutamine synthetase: 107660462, 107662860, 107677515, 107677524, 107692327, 107700548, 107704001.
- L-Threonine <=> Glycine. L-Threonine <=> Glycine + Acetaldehyde (R00751, EC 4.1.2.48). Catalysed by threonine aldolase: 107684134.
- Glycine <=> L-Serine. 5,10-Methylenetetrahydrofolate + Glycine + H2O <=> Tetrahydrofolate + L-Serine (R00945, EC 2.1.2.1). Catalysed by glycine hydroxymethyltransferase: 107674655, shmt2 (107676149), 107701799, 107703425.
- L-Serine => Pyruvate. L-Serine <=> Pyruvate + Ammonia (R00220, EC 4.3.1.17, 4.3.1.19). Catalysed by threonine dehydratase: 107653187; L-serine/L-threonine ammonia-lyase: 107679995, 107693090.
- 2-Oxoglutarate <=> L-Glutamate. L-Alanine + 2-Oxoglutarate <=> Pyruvate + L-Glutamate (R00258, EC 2.6.1.2). Catalysed by alanine transaminase: gptl (107672943), 107674759, 107690726, gpt (107691046), 107698943, 107701239.
- (S)-1-Pyrroline-5-carboxylate => L-Proline. L-Proline + NAD+ <=> (S)-1-Pyrroline-5-carboxylate + NADH + H+ (R01248, EC 1.5.1.2). Catalysed by pyrroline-5-carboxylate reductase: 107657373, 107671247, pycr3, 107675279.
- L-Phenylalanine => L-Tyrosine. Tetrahydrobiopterin + L-Phenylalanine + Oxygen <=> Dihydrobiopterin + L-Tyrosine + H2O (R01795, EC 1.14.16.1). Catalysed by phenylalanine-4-hydroxylase: 107695873.
- L-Leucine <=> 4-Methyl-2-oxopentanoate. L-Leucine + 2-Oxoglutarate <=> 4-Methyl-2-oxopentanoate + L-Glutamate (R01090, EC 2.6.1.42). Catalysed by branched-chain amino acid aminotransferase: 107659834, bcat1, 107680854, 107687634.

Modules complete in this genome
- Serine biosynthesis, glycerate-3P => serine (M00020)
- Urea cycle (M00029)
- Cysteine biosynthesis, homocysteine + serine => cysteine (M00338)
- Citrate cycle, first carbon oxidation, oxaloacetate => 2-oxoglutarate (M00010)
- Glycolysis, core module involving three-carbon compounds (M00002)
- PRPP biosynthesis, ribose-5P => PRPP (M00005)
- Pentose phosphate pathway, non-oxidative phase, fructose-6P => ribose-5P (M00007)
- Proline biosynthesis, glutamate => proline (M00015)
- Arginine biosynthesis, ornithine => arginine (M00844)
